One subsystem of AGORA2 Escherichia coli O91 H21 str B2F1, a genome-scale metabolic model of Escherichia coli O91 H21 str B2F1, version 2.01: 17 reactions and 9 genes.

1. 8-amino-7-oxononanoate synthase, EC 2.3.1.47
   L-alanine + H+ + Pimeloyl-CoA <=> 8-Amino-7-oxononanoate + CO2 + CoA  (cytosol)
   MetaNetX MNXR733

2. adenosylmethionine-8-amino-7-oxononanoate transaminase, EC 2.6.1.62
   8-Amino-7-oxononanoate + S-Adenosyl-L-methionine <=> S-Adenosyl-4-methylthio-2-oxobutanoate + 7,8-Diaminononanoate  (cytosol)
   Genes: 1078030.1.3029.peg
   MetaNetX MNXR700

3. dethiobiotin synthase, EC 6.3.3.3
   ATP + CO2 + 7,8-Diaminononanoate => ADP + Dethiobiotin + 3 H+ + phosphate  (cytosol)
   Genes: 1078030.1.3033.peg or 1078030.1.3330.peg
   MetaNetX MNXR1455

4. Biotin synthase, EC 2.8.1.6
   S-Adenosyl-L-methionine + Dethiobiotin + Sulfur => Biotin + 5-Deoxyadenosine + H+ + L-methionine  (cytosol)
   Genes: 1078030.1.3030.peg
   MetaNetX MNXR81823

5. Biotin sulfoxide reductase, EC 1.-.-.-
   d-biotin d-sulfoxide + H+ + NADH => Biotin + H2O + NAD+  (cytosol)
   Genes: KEO_RS0114925
   MetaNetX MNXR26767

6. Biotin sulfoxide reductase, EC 1.-.-.-
   d-biotin d-sulfoxide + H+ + NADPH => Biotin + H2O + NADP+  (cytosol)
   Genes: KEO_RS0114925
   MetaNetX MNXR26768

7. biotin-carboxyl-carrier-protein:carbon-dioxide ligase (ADP-forming)
   Holocarboxylase (biotin covalent bound to Lys residue of apoC) + ATP + Bicarbonate => ADP + Carboxybiotin-carboxyl-carrier protein + H+ + phosphate  (cytosol)
   Genes: KEO_RS0112245 and KEO_RS0106735 and unknown gene and KEO_RS0112250

8. Malonyl-CoA methyltransferase BioC, EC 2.1.1.197
   S-Adenosyl-L-methionine + Malonyl-CoA => S-Adenosyl-L-homocysteine + Malonyl-CoA methyl ester  (cytosol)

9. Malonyl-CoA condensation catalyzed by FabH
   H+ + Malonyl-[acyl-carrier protein] + Malonyl-CoA methyl ester => 3-ketoglutaryl-ACP methyl ester + CO2 + CoA  (cytosol)

10. 3-ketoacyl-ACP-reductase (FabG)
   3-ketoglutaryl-ACP methyl ester + H+ + NADPH => 3-hydroxyglutaryl-ACP methyl ester + NADP+  (cytosol)

11. 3-hydroxyacyl-ACP-dehydratase (FabZ)
   3-hydroxyglutaryl-ACP methyl ester => Enoylglutaryl-ACP methyl ester + H2O  (cytosol)

12. Enoyl-ACP-reductase (FabI)
   Enoylglutaryl-ACP methyl ester + H+ + NADPH => Glutaryl-ACP methyl ester + NADP+  (cytosol)

13. Glutaryl-ACP condensation catalyzed by FabB or FabF
   Glutaryl-ACP methyl ester + H+ + Malonyl-[acyl-carrier protein] => 3-ketopimeloyl-ACP methyl ester + acyl carrier protein + CO2  (cytosol)

14. 3-ketoacyl-ACP-reductase (FabG)
   3-ketopimeloyl-ACP methyl ester + H+ + NADPH => 3-hydroxypimeloyl-ACP methyl ester + NADP+  (cytosol)

15. 3-hydroxyacyl-ACP-dehydratase (FabZ)
   3-hydroxypimeloyl-ACP methyl ester => Enoylpimeloyl-ACP methyl ester + H2O  (cytosol)

16. Enoyl-ACP-reductase (FabI)
   Enoylpimeloyl-ACP methyl ester + H+ + NADPH => NADP+ + Pimeloyl-ACP methyl ester  (cytosol)

17. Cleavage of ester from pimeloyl-ACP methyl ester (BioH), EC 3.1.1.85
   H2O + Pimeloyl-ACP methyl ester => H+ + methanol + Pimeloyl-ACP  (cytosol)
   Genes: 1078030.1.1196_4.peg

Subsystem: Biotin metabolism